KBase model GCF_000007125.1: Peptidoglycan biosynthesis
Organism: Brucella melitensis bv. 1 str. 16M
7 reactions and 4 genes.
The model file names no subsystems; reactions are grouped by the subsystem or pathway that their identifiers have in BiGG, VMH, KEGG or MetaCyc, so a group may be only a fragment of its pathway.

1. Undecaprenyl-diphosphate phosphohydrolase (rxn03901_c0), EC 3.6.1.27
   H2O + Bactoprenyl diphosphate → Phosphate + 2 H+ + Undecaprenylphosphate  (cytosol)
   Genes: BME_RS11450
   KEGG R05627

2. UDPMurAc(oyl-L-Ala-D-gamma-Glu-L-Lys-D-Ala-D-Ala):undecaprenyl-phosphate phospho-N-acetylmuramoyl-pentapeptide-transferase (rxn03903_c0), EC 2.7.8.13
   Undecaprenylphosphate + UDPMurAc(oyl-L-Ala-D-gamma-Glu-L-Lys-D-Ala-D-Ala) ⇌ UMP + MurAc(oyl-L-Ala-D-gamma-Glu-L-Lys-D-Ala-D-Ala)-diphospho- undecaprenol  (cytosol)
   Genes: mraY [BME_RS02865]
   KEGG R05629

3. UDP-N-acetylmuramoyl-L-alanyl-gamma-D-glutamyl-meso-2,6-diaminopimeloyl-D-alanyl-D-alanine:undecaprenyl-phosphate phospho-N-acetylmuramoyl-pentapeptide-transferase (rxn03904_c0), EC 2.7.8.13
   Undecaprenylphosphate + UDP-N-acetylmuramoyl-L-alanyl-D-glutamyl-6-carboxy-L-lysyl-D-alanyl- D-alanine ⇌ UMP + Undecaprenyl-diphospho-N-acetylmuramoyl-L-alanyl-D-glutamyl-meso-2-6-diaminopimeloyl-D-alanyl-D-alanine  (cytosol)
   Genes: mraY [BME_RS02865]
   KEGG R05630

4. UDP-N-acetyl-D-glucosamine:undecaprenyl-diphospho-N-acetylmuramoyl-L-alanyl-gamma-D-glutamyl-meso-2,6-diaminopimeloyl-D-alanyl-D-alanine 4-beta-N-acetylglucosaminlytransferase (rxn03408_c0), EC 2.4.1.227
   UDP-N-acetylglucosamine + Undecaprenyl-diphospho-N-acetylmuramoyl-L-alanyl-D-glutamyl-meso-2-6-diaminopimeloyl-D-alanyl-D-alanine ⇌ UDP + Undecaprenyl-diphospho-N-acetylmuramoyl--N-acetylglucosamine-L-ala-D-glu-meso-2-6-diaminopimeloyl-D-ala-D-ala  (cytosol)
   Genes: murG [BME_RS02880]
   KEGG R05032

5. Undecaprenyl-diphospho-N-acetylmuramoyl-(N-acetylglucosamine)- (rxn03409_c0), EC 6.3.1.2
   ATP + NH3 + Undecaprenyl-diphospho-N-acetylmuramoyl--N-acetylglucosamine-L-ala-D-glu-meso-2-6-diaminopimeloyl-D-ala-D-ala → ADP + Phosphate + H+ + Undecaprenyl-diphospho-N-acetylmuramoyl-(N-acetylglucosamine)-L-alanyl-D-glutaminyl-meso-2,6-diaminopimeloyl-D-alanyl-D-alanine  (cytosol)
   Genes: glnA [BME_RS04880]

6. UDP-N-acetyl-D-glucosamine:N-acetyl-alpha-D-muramyl(oyl-L-Ala-gamma-D-Glu-L-Lys-D-Ala-D-Ala)-diphosphoundecaprenol 4-beta-N-acetylglucosaminlytransferase (rxn03933_c0), EC 2.4.1.227
   UDP-N-acetylglucosamine + MurAc(oyl-L-Ala-D-gamma-Glu-L-Lys-D-Ala-D-Ala)-diphospho- undecaprenol ⇌ UDP + Undecaprenyl-diphospho-N-acetylmuramoyl-(N-acetylglucosamine)-L-alanyl-gamma-D-glutamyl-L-lysyl-D-alanyl-D-alanine  (cytosol)
   Genes: murG [BME_RS02880]
   KEGG R05662

7. Undecaprenyl-diphospho-N-acetylmuramoyl-(N-acetylglucosamine)-L-alanyl-gamma-D-glutamyl-L-lysyl-D-alanyl-D-alanine:ammonia ligase (ADP-forming) (rxn03407_c0), EC 6.3.5.-
   ATP + NH3 + Undecaprenyl-diphospho-N-acetylmuramoyl-(N-acetylglucosamine)-L-alanyl-gamma-D-glutamyl-L-lysyl-D-alanyl-D-alanine → ADP + Phosphate + H+ + Undecaprenyl-diphospho-N-acetylmuramoyl-(N-acetylglucosamine)-L-alanyl-D-isoglutaminyl-L-lysyl-D-alanyl-D-alanine  (cytosol)
   Genes: glnA [BME_RS04880]
   KEGG R05030